# Bacterial secretion system - Brevibacillus sp. HD3.3A
KEGG pathway breh03070
Organism: Brevibacillus sp. HD3.3A (Prokaryotes > Bacteria > Bacilli > Brevibacillus)
Genes are placed on KEGG's reference pathway by orthology. The organism may not use every step.
Only part of this genome's gene assignments is listed here.
Class: Environmental Information Processing > Membrane transport

Gram-negative bacteria secrete a wide range of proteins whose functions include biogenesis of organelles, such as pilli and flagella, nutrient acquisition, virulence, and efflux of drugs and other toxins. Six distinct secretion systems have been shown to mediate protein export through the inner and outer membranes of Gram-negative bacteria. These pathways are highly conserved throughout the Gram-negative bacterial species. In Gram-positive bacteria, secreted proteins are commonly translocated across the single membrane by the Sec pathway or the two-arginine (Tat) pathway.

Genes
  secA (HP435_26000): preprotein translocase subunit SecA [K03070; EC 7.4.2.8]
  secE (HP435_01410): preprotein translocase subunit SecE [K03073]
  secF (HP435_09910): preprotein translocase subunit SecF [K03074]
  secG (HP435_25580): preprotein translocase subunit SecG [K03075]
  secY (HP435_01595): preprotein translocase subunit SecY [K03076]
  ffh (HP435_17145): signal recognition particle subunit SRP54 [K03106; EC 3.6.5.4]
  ftsY (HP435_17155): fused signal recognition particle receptor [K03110]
  tatA (HP435_01230): sec-independent protein translocase protein TatA [K03116]
  tatA (HP435_03130): sec-independent protein translocase protein TatA [K03116]
  tatC (HP435_01235): sec-independent protein translocase protein TatC [K03118]
  tatC (HP435_03135): sec-independent protein translocase protein TatC [K03118]
  yajC (HP435_09875): preprotein translocase subunit YajC [K03210]
  yidC (HP435_28660): YidC/Oxa1 family membrane protein insertase [K03217]
  secD (HP435_09905): SecD/SecF fusion protein [K12257]
